One subsystem of iJL197 (jclachance/iJL208), a genome-scale metabolic model of an organism or community that the file does not name: 17 reactions and 7 genes.

- L-alanyl-L-aspartate + H2O <-> L-Alanine + L-Aspartate in the cytosol. aminopeptidase, encoded by Mfl056 or (pepA [Mfl070] and pepA [Mfl071] and pepA [Mfl072]) or map [Mfl145] or Mfl241 or Mfl379.
- H2O + met-L-ala-L <-> L-Alanine + L-Methionine in the cytosol. aminopeptidase, encoded by Mfl056 or (pepA [Mfl070] and pepA [Mfl071] and pepA [Mfl072]) or map [Mfl145] or Mfl241 or Mfl379.
- ala-L-gln-L + H2O <-> L-Alanine + L-Glutamine in the cytosol. aminopeptidase, encoded by Mfl056 or (pepA [Mfl070] and pepA [Mfl071] and pepA [Mfl072]) or map [Mfl145] or Mfl241 or Mfl379.
- ala-L-glu-L + H2O <-> L-Alanine + L-Glutamate in the cytosol. aminopeptidase, encoded by Mfl056 or (pepA [Mfl070] and pepA [Mfl071] and pepA [Mfl072]) or map [Mfl145] or Mfl241 or Mfl379.
- L-alanylglycine + H2O <-> L-Alanine + Glycine in the cytosol. aminopeptidase, encoded by Mfl056 or (pepA [Mfl070] and pepA [Mfl071] and pepA [Mfl072]) or map [Mfl145] or Mfl241 or Mfl379.
- Alanylhistidine + H2O <-> L-Alanine + L-Histidine in the cytosol. aminopeptidase, encoded by Mfl056 or (pepA [Mfl070] and pepA [Mfl071] and pepA [Mfl072]) or map [Mfl145] or Mfl241 or Mfl379.
- N-L-Alanyl-L-leucine + H2O <-> L-Alanine + L-Leucine in the cytosol. aminopeptidase, encoded by Mfl056 or (pepA [Mfl070] and pepA [Mfl071] and pepA [Mfl072]) or map [Mfl145] or Mfl241 or Mfl379.
- N-L-alanyl-L-threonine + H2O <-> L-Alanine + L-Threonine in the cytosol. aminopeptidase, encoded by Mfl056 or (pepA [Mfl070] and pepA [Mfl071] and pepA [Mfl072]) or map [Mfl145] or Mfl241 or Mfl379.
- glycyl-L-glutamic acid + H2O <-> L-Glutamate + Glycine in the cytosol. aminopeptidase, encoded by Mfl056 or (pepA [Mfl070] and pepA [Mfl071] and pepA [Mfl072]) or map [Mfl145] or Mfl241 or Mfl379.
- N-Glycyl-L-methionine + H2O <-> Glycine + L-Methionine in the cytosol. aminopeptidase, encoded by Mfl056 or (pepA [Mfl070] and pepA [Mfl071] and pepA [Mfl072]) or map [Mfl145] or Mfl241 or Mfl379.
- N-glycyl-L-aspartic acid + H2O <-> L-Aspartate + Glycine in the cytosol. aminopeptidase, encoded by Mfl056 or (pepA [Mfl070] and pepA [Mfl071] and pepA [Mfl072]) or map [Mfl145] or Mfl241 or Mfl379.
- L-Proline, 1-glycyl- + H2O <-> Glycine + L-Proline in the cytosol. aminopeptidase, encoded by Mfl056 or (pepA [Mfl070] and pepA [Mfl071] and pepA [Mfl072]) or map [Mfl145] or Mfl241 or Mfl379.
- glycyl-L-asparagine + H2O <-> L-Asparagine + Glycine in the cytosol. aminopeptidase, encoded by Mfl056 or (pepA [Mfl070] and pepA [Mfl071] and pepA [Mfl072]) or map [Mfl145] or Mfl241 or Mfl379.
- L-Glycylglutamine + H2O <-> L-Glutamine + Glycine in the cytosol. aminopeptidase, encoded by Mfl056 or (pepA [Mfl070] and pepA [Mfl071] and pepA [Mfl072]) or map [Mfl145] or Mfl241 or Mfl379.
- L-Serine + 5,6,7,8-Tetrahydrofolate <-> Glycine + H2O + 5,10-Methylenetetrahydrofolate in the cytosol. glycine hydroxymethyltransferase, reversible (EC 2.1.2.1), encoded by glyA [Mfl106].
- Cys-Gly + H2O <-> L-Cysteine + Glycine in the cytosol. membrane alanyl aminopeptidase, no gene assigned.
- 1-Pyrroline-5-carboxylate + 2 H+ + NADPH -> NADP+ + L-Proline in the cytosol. pyrroline-5-carboxylate reductase (EC 1.5.1.2), encoded by Mfl045.

Subsystem: Amino acid salvage